ZS_bin_11_pep (JianfengLiu1/Biohydrogen_GEMs_iMeta): Murein Recycling
Organism: an organism or community that the file does not name
8 reactions and 5 genes.
The model file names no subsystems; reactions are grouped by the subsystem or pathway that their identifiers have in BiGG, VMH, KEGG or MetaCyc, so a group may be only a fragment of its pathway.

1. Murein L,D-endopeptidase (murein5px3p) (periplasm)
   H2O + Two disacharide linked murein units, pentapeptide corsslinked tripeptide (A2pm->A2pm) (middle of chain) → Two linked disacharide pentapeptide and tripeptide murein units (uncrosslinked, middle of chain)  (periplasm)
   Genes: ZS_bin_11_GM001228 or ZS_bin_11_GM001311

2. Murein lytic transglycosylase (murein4p3p) (periplasm)
   Two linked disacharide tetrapeptide and tripeptide murein units (uncrosslinked, middle of chain) → N-Acetyl-D-glucosamine(anhydrous)N-Acetylmuramyl-tripeptide + N-Acetyl-D-glucosamine(anhydrous)N-Acetylmuramyl-tetrapeptide  (periplasm)

3. N-Acetyl-D-glucosamine(anhydrous)N-Acetylmuramyl-tripeptide amidase (periplasm)
   N-Acetyl-D-glucosamine(anhydrous)N-Acetylmuramyl-tripeptide + H2O → L-alanine-D-glutamate-meso-2,6-diaminoheptanedioate + N-Acetyl-D-glucosamine(anhydrous)N-Acetylmuramic acid  (periplasm)

4. Tripeptide (LalaDgluMdap) transport via ABC system (periplasm)
   L-alanine-D-glutamate-meso-2,6-diaminoheptanedioate [periplasm] + ATP [cytosol] + H2O [cytosol] → L-alanine-D-glutamate-meso-2,6-diaminoheptanedioate [cytosol] + ADP [cytosol] + H+ [cytosol] + Phosphate [cytosol]
   Genes: ZS_bin_11_GM000713 or (ZS_bin_11_GM000713 and ZS_bin_11_GM000714)

5. UDP-N-acetylmuramate:L-alanyl-gamma-D-glutamyl-meso-diaminopimelate ligase
   L-alanine-D-glutamate-meso-2,6-diaminoheptanedioate + ATP + UDP-N-acetylmuramate → ADP + H+ + Phosphate + UDP-N-acetylmuramoyl-L-alanyl-D-gamma-glutamyl-meso-2,6-diaminopimelate  (cytosol)

6. N-Acetyl-D-glucosamine(anhydrous)N-Acetylmuramyl-tetrapeptide amidase (periplasm)
   N-Acetyl-D-glucosamine(anhydrous)N-Acetylmuramyl-tetrapeptide + H2O → L-alanine-D-glutamate-meso-2,6-diaminoheptanedioate-D-alanine + N-Acetyl-D-glucosamine(anhydrous)N-Acetylmuramic acid  (periplasm)

7. Tetrapeptide (LalaDgluMdapDala) transport via ABC system (periplasm)
   L-alanine-D-glutamate-meso-2,6-diaminoheptanedioate-D-alanine [periplasm] + ATP [cytosol] + H2O [cytosol] → L-alanine-D-glutamate-meso-2,6-diaminoheptanedioate-D-alanine [cytosol] + ADP [cytosol] + H+ [cytosol] + Phosphate [cytosol]
   Genes: ZS_bin_11_GM000713 or (ZS_bin_11_GM000713 and ZS_bin_11_GM000714)

8. Tetrapeptide L,D-carboxypeptidase
   L-alanine-D-glutamate-meso-2,6-diaminoheptanedioate-D-alanine + H2O → L-alanine-D-glutamate-meso-2,6-diaminoheptanedioate + D-Alanine  (cytosol)
   Genes: ZS_bin_11_GM000709